(R)-cysteate degradation in an organism or community that the file does not name
Subsystem of BT (cumbof/muODE), a genome-scale metabolic model of an organism or community that the file does not name. It holds 7 reactions and 4 genes.

1. L-Aspartate:2-oxoglutarate aminotransferase, EC 2.6.1.1, 2.6.1.57, 2.6.1.27
   2-Oxoglutarate + L-Aspartate ⇌ L-Glutamate + Oxaloacetate  (cytosol)
   Genes: CP092641_1_1259 or CP092641_1_1607 or CP092641_1_274 or CP092641_1_3452

2. L-Phenylalanine:2-oxoglutarate aminotransferase, EC 2.6.1.1, 2.6.1.57, 2.6.1.27
   2-Oxoglutarate + L-Phenylalanine ⇌ L-Glutamate + Phenylpyruvate  (cytosol)
   Genes: CP092641_1_1259 or CP092641_1_1607 or CP092641_1_274 or CP092641_1_3452

3. L-Tyrosine:2-oxoglutarate aminotransferase, EC 2.6.1.1, 2.6.1.57, 2.6.1.27
   2-Oxoglutarate + L-Tyrosine ⇌ L-Glutamate + p-hydroxyphenylpyruvate  (cytosol)
   Genes: CP092641_1_1259 or CP092641_1_1607 or CP092641_1_274 or CP092641_1_3452

4. L-Cysteine:2-oxoglutarate aminotransferase, EC 2.6.1.1, 2.6.1.57, 2.6.1.27
   2-Oxoglutarate + L-Cysteine ⇌ L-Glutamate + Mercaptopyruvate  (cytosol)
   Genes: CP092641_1_1259 or CP092641_1_1607 or CP092641_1_274 or CP092641_1_3452

5. L-Cysteate:2-oxoglutarate aminotransferase, EC 2.6.1.1, 2.6.1.57, 2.6.1.27
   2-Oxoglutarate + L-Cysteate ⇌ L-Glutamate + 3-Sulfopyruvate  (cytosol)
   Genes: CP092641_1_1259 or CP092641_1_1607 or CP092641_1_274 or CP092641_1_3452

6. 3-Sulfino-L-alanine:2-oxoglutarate aminotransferase, EC 2.6.1.1, 2.6.1.57, 2.6.1.27
   2-Oxoglutarate + 3-Sulfinoalanine ⇌ L-Glutamate + 3-Sulfinopyruvate  (cytosol)
   Genes: CP092641_1_1259 or CP092641_1_1607 or CP092641_1_274 or CP092641_1_3452

7. L-erythro-4-Hydroxyglutamate:2-oxoglutarate aminotransferase, EC 2.6.1.1, 2.6.1.57, 2.6.1.27
   2-Oxoglutarate + (2S,4R)-2-amino-4-hydroxypentanedioate ⇌ L-Glutamate + (2R)-2-hydroxy-4-oxopentanedioate  (cytosol)
   Genes: CP092641_1_1259 or CP092641_1_1607 or CP092641_1_274 or CP092641_1_3452

Genes: CP092641_1_1259, CP092641_1_1607, CP092641_1_274, CP092641_1_3452